Oleispira_sp_MAG_04_testmultiplegenomes (TheMEMOLab/SalmonMicrobialGenomeAtlas_SMGA): NAD metabolism
Organism: an organism or community that the file does not name
15 reactions and 15 genes.

1. L-aspartate oxidase, EC 1.4.3.16, 1.4.3.2
   L-aspartate + H2O + O2 -> Hydrogen peroxide + Ammonium + Oxaloacetate  (cytosol)
   Genes: Oleispira_sp._MAG_04__testmultiplegenomes.RAST.CDS.3368

2. L-aspartate oxidase, EC 1.5.99
   L-aspartate + Fumarate -> H+ + Iminoaspartate + Succinate  (cytosol)

3. quinolinate synthase, EC 2.5.1.72
   Dihydroxyacetone phosphate + Iminoaspartate -> 2 H2O + phosphate + quinolinate(2-)  (cytosol)
   Genes: Oleispira_sp._MAG_04__testmultiplegenomes.RAST.CDS.846

4. Nicotinate-Nucleotide Diphosphorylase (Carboxylating), EC 2.4.2.19
   2 H+ + 5-Phospho-alpha-D-ribose 1-diphosphate + quinolinate(2-) -> CO2 + Nicotinate D-ribonucleotide + Diphosphate  (cytosol)
   Genes: Oleispira_sp._MAG_04__testmultiplegenomes.RAST.CDS.2486

5. Nicotinate-Nucleotide Adenylyltransferase, EC 2.7.7.1, 2.7.7.18
   ATP + H+ + Nicotinate D-ribonucleotide -> Deamino-NAD+ + Diphosphate  (cytosol)
   Genes: Oleispira_sp._MAG_04__testmultiplegenomes.RAST.CDS.788

6. NAD synthase (nh3), EC 6.3.1.5, 6.3.5.1
   ATP + Deamino-NAD+ + Ammonium -> AMP + H+ + NAD+ + Diphosphate  (cytosol)
   Genes: Oleispira_sp._MAG_04__testmultiplegenomes.RAST.CDS.1773

7. Nicotinate-nucleotide dimethylbenzimidazole phosphoribosyltransferase, EC 2.4.2.21
   5,6-Dimethylbenzimidazole + Nicotinate D-ribonucleotide -> N1-(5-Phospho-alpha-D-ribosyl)-5,6-dimethylbenzimidazole + H+ + Nicotinate  (cytosol)
   Genes: Oleispira_sp._MAG_04__testmultiplegenomes.RAST.CDS.2494

8. Nicotinate D-Ribonucleotide Phosphohydrolase, EC 3.1.3.-, 3.1.3.5
   H2O + Nicotinate D-ribonucleotide -> Nicotinate D-ribonucleoside + phosphate  (cytosol)
   Genes: Oleispira_sp._MAG_04__testmultiplegenomes.RAST.CDS.419 or Oleispira_sp._MAG_04__testmultiplegenomes.RAST.CDS.3174

9. Nicotinamide-D-Ribonucleotide Amidohydrolase
   H2O + NMN <-> Ammonium + Nicotinate D-ribonucleotide  (cytosol)
   Genes: Oleispira_sp._MAG_04__testmultiplegenomes.RAST.CDS.2689

10. L-aspartate oxidase, EC 1.4.3.16
   L-aspartate + O2 -> Hydrogen peroxide + H+ + Iminoaspartate  (cytosol)
   Genes: Oleispira_sp._MAG_04__testmultiplegenomes.RAST.CDS.3368

11. NAD Kinase, EC 2.7.1.23
   ATP + NAD+ -> ADP + H+ + NADP+  (cytosol)
   Genes: Oleispira_sp._MAG_04__testmultiplegenomes.RAST.CDS.3714

12. NAD kinase (dTTP), EC 2.7.1.23
   dTTP + NAD+ -> dTDP + H+ + NADP+  (cytosol)
   Genes: Oleispira_sp._MAG_04__testmultiplegenomes.RAST.CDS.3714

13. nicotinamide-nucleotide adenylyltransferase, EC 2.7.7.1, 2.7.7.18
   ATP + H+ + NMN -> NAD+ + Diphosphate  (cytosol)
   Genes: Oleispira_sp._MAG_04__testmultiplegenomes.RAST.CDS.788

14. NAD(P) transhydrogenase (B-specific)
   NAD+ + NADPH <-> NADH + NADP+  (cytosol)
   Genes: Oleispira_sp._MAG_04__testmultiplegenomes.RAST.CDS.1125 or Oleispira_sp._MAG_04__testmultiplegenomes.RAST.CDS.2527 or Oleispira_sp._MAG_04__testmultiplegenomes.RAST.CDS.1126 or (Oleispira_sp._MAG_04__testmultiplegenomes.RAST.CDS.1124 or Oleispira_sp._MAG_04__testmultiplegenomes.RAST.CDS.3310)

15. NAD(P) transhydrogenase, EC 1.6.1.1
   2 H+ [extracellular space] + NADH [cytosol] + NADP+ [cytosol] -> 2 H+ [cytosol] + NAD+ [cytosol] + NADPH [cytosol]
   Genes: Oleispira_sp._MAG_04__testmultiplegenomes.RAST.CDS.1125 or (Oleispira_sp._MAG_04__testmultiplegenomes.RAST.CDS.1124 or Oleispira_sp._MAG_04__testmultiplegenomes.RAST.CDS.3310) or Oleispira_sp._MAG_04__testmultiplegenomes.RAST.CDS.1126 or Oleispira_sp._MAG_04__testmultiplegenomes.RAST.CDS.2527

Genes: Oleispira_sp._MAG_04__testmultiplegenomes.RAST.CDS.3368, Oleispira_sp._MAG_04__testmultiplegenomes.RAST.CDS.3714, Oleispira_sp._MAG_04__testmultiplegenomes.RAST.CDS.1773, Oleispira_sp._MAG_04__testmultiplegenomes.RAST.CDS.788, Oleispira_sp._MAG_04__testmultiplegenomes.RAST.CDS.2494, Oleispira_sp._MAG_04__testmultiplegenomes.RAST.CDS.2486, Oleispira_sp._MAG_04__testmultiplegenomes.RAST.CDS.419, Oleispira_sp._MAG_04__testmultiplegenomes.RAST.CDS.3174, Oleispira_sp._MAG_04__testmultiplegenomes.RAST.CDS.846, Oleispira_sp._MAG_04__testmultiplegenomes.RAST.CDS.1125, Oleispira_sp._MAG_04__testmultiplegenomes.RAST.CDS.2527, Oleispira_sp._MAG_04__testmultiplegenomes.RAST.CDS.1126, Oleispira_sp._MAG_04__testmultiplegenomes.RAST.CDS.1124, Oleispira_sp._MAG_04__testmultiplegenomes.RAST.CDS.3310, Oleispira_sp._MAG_04__testmultiplegenomes.RAST.CDS.2689